Naphthalene degradation - Providencia stuartii ATCC 33672
KEGG pathway psx00626
Organism: Providencia stuartii ATCC 33672 (Prokaryotes > Bacteria > Enterobacteria > Providencia)
Genes are placed on KEGG's reference pathway by orthology. The organism may not use every step.
Class: Metabolism > Xenobiotics biodegradation and metabolism

Reactions:
1-Hydroxymethylnaphthalene => 1-Naphthaldehyde. 1-Hydroxymethylnaphthalene + NAD+ <=> 1-Naphthaldehyde + NADH + H+ (R06917, EC 1.1.1.1). Catalysed by S-(hydroxymethyl)glutathione dehydrogenase / alcohol dehydrogenase: DR96_3064; acetaldehyde dehydrogenase / alcohol dehydrogenase: adhE (DR96_3274).
(2-Naphthyl)methanol => 2-Naphthaldehyde. (2-Naphthyl)methanol + NAD+ <=> 2-Naphthaldehyde + NADH + H+ (R06927, EC 1.1.1.1). Catalysed by S-(hydroxymethyl)glutathione dehydrogenase / alcohol dehydrogenase: DR96_3064; acetaldehyde dehydrogenase / alcohol dehydrogenase: adhE.
